Purine metabolism in an organism or community that the file does not name
Subsystem of SRR9274807.asm1 (Gibbons-Lab/2021_microbiome_course_data), a genome-scale metabolic model of an organism or community that the file does not name. It holds 11 reactions and 9 genes.
The model file names no subsystems; reactions are grouped by the subsystem or pathway that their identifiers have in BiGG, VMH, KEGG or MetaCyc, so a group may be only a fragment of its pathway.

reaction | equation | compartment | EC | gene rule | PMID
AGPOP: DGTP:pyruvate 2-O-phosphotransferase, cytosol | DGDP + H+ + Phosphoenolpyruvate -> DGTP + Pyruvate | cytosol | 2.7.1.40 | k141_66_11 | -
ANTDR | ATP + Reduced FMN -> DATP + FMN C17H19N4O9P + H2O | cytosol | - | k141_20_10 | -
AP3S | ADP + ATP + 4 H+ -> P1,P3-Bis(5-adenosyl) triphosphate + Diphosphate | cytosol | - | k141_17_97 | -
TPHAP | H2O + P1,P3-Bis(5-adenosyl) triphosphate -> ADP + AMP + 5 H+ | cytosol | - | - | -
DGNSK: Deoxyguanosine kinase | ATP + Deoxyguanosine -> ADP + DGMP + H+ | cytosol | 2.7.1.113, 2.7.1.145, 2.7.1.74 | k141_13_58 | -
GDPDPKE | ATP + GTP + 6 H+ -> AMP + PppGpp | cytosol | - | k141_11_40 or k141_11_6 | -
GDTPR | H2O + PppGpp -> 8 H+ + Phosphate + Guanosine 3',5'-bis(diphosphate) | cytosol | - | k141_11_40 or k141_8_24 | -
PPGPPDPE | H2O + PppGpp -> GTP + 7 H+ + Diphosphate | cytosol | - | k141_11_6 | -
GNNUC: Ribosylpyrimidine nucleosidase | Guanosine + H2O -> Guanine + D-Ribose | cytosol | 3.2.2.1, 3.2.2.8 | k141_24_9 or k141_44_119 | -
RNTR2_2 | Reduced FMN + GTP -> DGTP + FMN C17H19N4O9P + H2O | cytosol | - | k141_20_10 | -
r0280: DATP:pyruvate O2-phosphotransferase Purine metabolism EC:2.7.1.40 | DADP + H+ + Phosphoenolpyruvate -> DATP + Pyruvate | cytosol | 2.7.1.40 | k141_66_11 | -